A KEGG organism pathway
Organism: Acidovorax sp. KKS102 (Prokaryotes > Bacteria > Betaproteobacteria > Acidovorax)
Projected from a reference pathway through KEGG orthologs, so not all of it need apply to this organism.

Reaction sequence 1
1) D-Fructose 6-phosphate => D-Glucosamine 6-phosphate. L-Glutamine + D-Fructose 6-phosphate <=> L-Glutamate + D-Glucosamine 6-phosphate (R00768, EC 2.6.1.16). Catalysed by glutamine---fructose-6-phosphate transaminase (isomerizing): C380_20230.
2) D-Glucosamine 6-phosphate => alpha-D-Glucosamine 1-phosphate. alpha-D-Glucosamine 1-phosphate <=> D-Glucosamine 6-phosphate (R02060, EC 5.4.2.10). Catalysed by phosphoglucosamine mutase: glmM (C380_09225).
3) alpha-D-Glucosamine 1-phosphate => N-Acetyl-alpha-D-glucosamine 1-phosphate. Acetyl-CoA + alpha-D-Glucosamine 1-phosphate <=> CoA + N-Acetyl-alpha-D-glucosamine 1-phosphate (R05332, EC 2.3.1.157). Catalysed by bifunctional UDP-N-acetylglucosamine pyrophosphorylase / glucosamine-1-phosphate N-acetyltransferase: C380_20250.
4) N-Acetyl-alpha-D-glucosamine 1-phosphate => UDP-N-acetyl-alpha-D-glucosamine. UTP + N-Acetyl-alpha-D-glucosamine 1-phosphate <=> Diphosphate + UDP-N-acetyl-alpha-D-glucosamine (R00416, EC 2.7.7.23). Catalysed by bifunctional UDP-N-acetylglucosamine pyrophosphorylase / glucosamine-1-phosphate N-acetyltransferase: C380_20250.
5) UDP-N-acetyl-alpha-D-glucosamine => UDP-N-acetyl-3-(1-carboxyvinyl)-D-glucosamine. Phosphoenolpyruvate + UDP-N-acetyl-alpha-D-glucosamine <=> UDP-N-acetyl-3-(1-carboxyvinyl)-D-glucosamine + Orthophosphate (R00660, EC 2.5.1.7). Catalysed by UDP-N-acetylglucosamine 1-carboxyvinyltransferase: C380_04385.
6) UDP-N-acetyl-3-(1-carboxyvinyl)-D-glucosamine => UDP-N-acetylmuramate. UDP-N-acetylmuramate + NAD+ <=> UDP-N-acetyl-3-(1-carboxyvinyl)-D-glucosamine + NADH + H+ (R03191, EC 1.3.1.98). Catalysed by UDP-N-acetylmuramate dehydrogenase: murB (C380_13805). Alternatively: UDP-N-acetylmuramate + NADP+ <=> UDP-N-acetyl-3-(1-carboxyvinyl)-D-glucosamine + NADPH + H+ (R03192, EC 1.3.1.98). Catalysed by UDP-N-acetylmuramate dehydrogenase: murB.

Reaction sequence 2
1) UDP-N-acetyl-alpha-D-glucosamine => UDP-N-acetyl-2-amino-2-deoxy-D-glucuronate. UDP-N-acetyl-alpha-D-glucosamine + 2 NAD+ + H2O <=> UDP-N-acetyl-2-amino-2-deoxy-D-glucuronate + 2 NADH + 2 H+ (R00421, EC 1.1.1.136). Catalysed by UDP-N-acetyl-D-glucosamine/UDP-N-acetyl-D-galactosamine dehydrogenase: C380_07390.
2) UDP-N-acetyl-2-amino-2-deoxy-D-glucuronate => UDP-2-acetamido-2-deoxy-alpha-D-ribo-hex-3-uluronate. UDP-N-acetyl-2-amino-2-deoxy-D-glucuronate + NAD+ <=> UDP-2-acetamido-2-deoxy-alpha-D-ribo-hex-3-uluronate + NADH + H+ (R10140, EC 1.1.1.335). Catalysed by UDP-N-acetyl-2-amino-2-deoxyglucuronate dehydrogenase: C380_07385.
3) UDP-2-acetamido-2-deoxy-alpha-D-ribo-hex-3-uluronate => UDP-2-acetamido-3-amino-2,3-dideoxy-alpha-D-glucuronate. UDP-2-acetamido-2-deoxy-alpha-D-ribo-hex-3-uluronate + L-Glutamate <=> UDP-2-acetamido-3-amino-2,3-dideoxy-alpha-D-glucuronate + 2-Oxoglutarate (R10141, EC 2.6.1.98). Catalysed by UDP-2-acetamido-2-deoxy-ribo-hexuluronate aminotransferase: C380_07375.
4) UDP-2-acetamido-3-amino-2,3-dideoxy-alpha-D-glucuronate => UDP-2,3-diacetamido-2,3-dideoxy-alpha-D-glucuronate. Acetyl-CoA + UDP-2-acetamido-3-amino-2,3-dideoxy-alpha-D-glucuronate <=> CoA + UDP-2,3-diacetamido-2,3-dideoxy-alpha-D-glucuronate (R10100, EC 2.3.1.201). Catalysed by UDP-2-acetamido-3-amino-2,3-dideoxy-glucuronate N-acetyltransferase: C380_07380.
5) UDP-2,3-diacetamido-2,3-dideoxy-alpha-D-glucuronate <=> UDP-2,3-diacetamido-2,3-dideoxy-alpha-D-mannuronate (R09600, EC 5.1.3.23). Catalysed by UDP-GlcNAc3NAcA epimerase: C380_07320.

Reaction sequence 3
1) D-Ribulose 5-phosphate => D-Arabinose 5-phosphate. D-Arabinose 5-phosphate <=> D-Ribulose 5-phosphate (R01530, EC 5.3.1.13). Catalysed by arabinose-5-phosphate isomerase: C380_23850.
2) D-Arabinose 5-phosphate => 3-Deoxy-D-manno-octulosonate 8-phosphate. 3-Deoxy-D-manno-octulosonate 8-phosphate + Orthophosphate <=> Phosphoenolpyruvate + D-Arabinose 5-phosphate + H2O (R03254, EC 2.5.1.55). Catalysed by 2-dehydro-3-deoxyphosphooctonate aldolase (KDO 8-P synthase): C380_07945.
3) 3-Deoxy-D-manno-octulosonate 8-phosphate => 3-Deoxy-D-manno-octulosonate. 3-Deoxy-D-manno-octulosonate 8-phosphate + H2O <=> 3-Deoxy-D-manno-octulosonate + Orthophosphate (R03350, EC 3.1.3.45). Catalysed by 3-deoxy-D-manno-octulosonate 8-phosphate phosphatase (KDO 8-P phosphatase): C380_23845.
4) 3-Deoxy-D-manno-octulosonate => CMP-3-deoxy-D-manno-octulosonate. CTP + 3-Deoxy-D-manno-octulosonate <=> Diphosphate + CMP-3-deoxy-D-manno-octulosonate (R03351, EC 2.7.7.38). Catalysed by 3-deoxy-manno-octulosonate cytidylyltransferase (CMP-KDO synthetase): C380_12655.

Reaction sequence 4
1) D-Glucose 1-phosphate => dTDP-glucose. dTTP + D-Glucose 1-phosphate <=> Diphosphate + dTDP-glucose (R02328, EC 2.7.7.24). Catalysed by glucose-1-phosphate thymidylyltransferase: C380_03085.
2) dTDP-glucose => dTDP-4-oxo-6-deoxy-D-glucose. dTDP-glucose <=> dTDP-4-oxo-6-deoxy-D-glucose + H2O (R06513, EC 4.2.1.46). Catalysed by dTDP-glucose 4,6-dehydratase: C380_03075.
3) dTDP-4-oxo-6-deoxy-D-glucose <=> dTDP-4-dehydro-beta-L-rhamnose (R06514, EC 5.1.3.13). Catalysed by dTDP-4-dehydrorhamnose 3,5-epimerase: C380_03090.
4) dTDP-4-dehydro-beta-L-rhamnose => dTDP-L-rhamnose. dTDP-L-rhamnose + NADP+ <=> dTDP-4-dehydro-beta-L-rhamnose + NADPH + H+ (R02777, EC 1.1.1.133). Catalysed by dTDP-4-dehydrorhamnose reductase: C380_03080.

Reaction sequence 5
1) 1,6-Anhydro-N-acetyl-beta-muramate => N-Acetylmuramic acid 6-phosphate. ATP + 1,6-Anhydro-N-acetyl-beta-muramate + H2O <=> ADP + N-Acetylmuramic acid 6-phosphate (R12755, EC 2.7.1.170). Catalysed by anhydro-N-acetylmuramic acid kinase: anmK (C380_20300).
2) N-Acetylmuramic acid 6-phosphate => N-Acetylmuramate. N-Acetylmuramic acid 6-phosphate + H2O <=> N-Acetylmuramate + Orthophosphate (R11785, EC 3.1.3.105). Catalysed by N-acetyl-D-muramate 6-phosphate phosphatase: C380_13575.
3) N-Acetylmuramate => N-Acetylmuramic acid alpha-1-phosphate. N-Acetylmuramate + ATP <=> N-Acetylmuramic acid alpha-1-phosphate + ADP (R11024, EC 2.7.1.221). Catalysed by N-acetylmuramate 1-kinase: C380_23685.
4) N-Acetylmuramic acid alpha-1-phosphate => UDP-N-acetylmuramate. N-Acetylmuramic acid alpha-1-phosphate + UTP <=> UDP-N-acetylmuramate + Diphosphate (R11025, EC 2.7.7.99). Catalysed by N-acetyl-alpha-D-muramate 1-phosphate uridylyltransferase: C380_22640.

Reaction sequence 6
1) D-Fructose 6-phosphate <=> D-Mannose 6-phosphate. D-Mannose 6-phosphate <=> D-Fructose 6-phosphate (R00772, EC 5.3.1.8). Catalysed by mannose-1-phosphate guanylyltransferase / mannose-6-phosphate isomerase: C380_03095.
2) D-Mannose 6-phosphate <=> D-Mannose 1-phosphate (R01818, EC 5.4.2.8). Catalysed by phosphomannomutase: C380_11675.
3) D-Mannose 1-phosphate => GDP-mannose. GTP + D-Mannose 1-phosphate <=> Diphosphate + GDP-mannose (R00885, EC 2.7.7.13). Catalysed by mannose-1-phosphate guanylyltransferase / mannose-6-phosphate isomerase: C380_03095.

Reaction sequence 7
1) GDP-mannose => GDP-4-dehydro-6-deoxy-D-mannose. GDP-mannose <=> GDP-4-dehydro-6-deoxy-D-mannose + H2O (R00888, EC 4.2.1.47). Catalysed by GDPmannose 4,6-dehydratase: C380_03135.
2) GDP-4-dehydro-6-deoxy-D-mannose => GDP-6-deoxy-D-talose. GDP-6-deoxy-D-talose + NAD+ <=> GDP-4-dehydro-6-deoxy-D-mannose + NADH + H+ (R03396, EC 1.1.1.135). Catalysed by GDP-6-deoxy-D-talose 4-dehydrogenase: C380_03140. Alternatively: GDP-6-deoxy-D-talose + NADP+ <=> GDP-4-dehydro-6-deoxy-D-mannose + NADPH + H+ (R03398, EC 1.1.1.135). Catalysed by GDP-6-deoxy-D-talose 4-dehydrogenase: C380_03140.

Reaction sequence 8 (genes listed for only part of it)
1) alpha-D-Glucose => alpha-D-Glucose 6-phosphate. ATP + alpha-D-Glucose <=> ADP + alpha-D-Glucose 6-phosphate (R01786, EC 2.7.1.2). Catalysed by glucokinase: C380_04055.
2) alpha-D-Glucose 6-phosphate => D-Glucose 1-phosphate. Reaction R00959. No gene is listed for this step.
3) D-Glucose 1-phosphate => UDP-glucose. UTP + D-Glucose 1-phosphate <=> Diphosphate + UDP-glucose (R00289, EC 2.7.7.9). Catalysed by UTP--glucose-1-phosphate uridylyltransferase: C380_18390.

Reaction sequence 9 (genes listed for only part of it)
1) Sedoheptulose 7-phosphate <=> D-glycero-alpha-D-manno-Heptose 7-phosphate (R09769, EC 5.3.1.28). Catalysed by D-sedoheptulose 7-phosphate isomerase: C380_02205.
2) D-glycero-alpha-D-manno-Heptose 7-phosphate => D-glycero-alpha-D-manno-Heptose 1,7-bisphosphate. Reaction R09770. No gene is listed for this step.
3) D-glycero-alpha-D-manno-Heptose 1,7-bisphosphate => D-glycero-alpha-D-manno-Heptose 1-phosphate. D-glycero-alpha-D-manno-Heptose 1,7-bisphosphate + H2O <=> D-glycero-alpha-D-manno-Heptose 1-phosphate + Orthophosphate (R09771, EC 3.1.3.83). Catalysed by D-glycero-D-manno-heptose 1,7-bisphosphate phosphatase: C380_03025.
4) D-glycero-alpha-D-manno-Heptose 1-phosphate => GDP-D-glycero-alpha-D-manno-heptose. Reaction R09772. No gene is listed for this step.

Further reactions
- UDP-N-acetyl-alpha-D-glucosamine => UDP-2-acetamido-4-dehydro-2,6-dideoxyglucose. UDP-N-acetyl-alpha-D-glucosamine <=> UDP-2-acetamido-4-dehydro-2,6-dideoxyglucose + H2O (R10266, EC 4.2.1.135). Catalysed by UDP-N-acetylglucosamine 4,6-dehydratase: C380_07400.
- Sedoheptulose 7-phosphate <=> D-glycero-beta-D-manno-Heptose 7-phosphate (R05645, EC 5.3.1.28). Catalysed by D-sedoheptulose 7-phosphate isomerase: C380_02205.
- D-glycero-beta-D-manno-Heptose 1,7-bisphosphate => D-glycero-beta-D-manno-Heptose 1-phosphate. D-glycero-beta-D-manno-Heptose 1,7-bisphosphate + H2O <=> D-glycero-beta-D-manno-Heptose 1-phosphate + Orthophosphate (R05647, EC 3.1.3.82). Catalysed by D-glycero-D-manno-heptose 1,7-bisphosphate phosphatase: C380_03025.
- CDP-4-dehydro-6-deoxy-D-glucose => CDP-4-dehydro-3,6-dideoxy-D-glucose. CDP-4-dehydro-3,6-dideoxy-D-glucose + NAD+ + H2O <=> CDP-4-dehydro-6-deoxy-D-glucose + NADH + H+ (R03391, EC 1.17.1.1). Catalysed by CDP-4-dehydro-6-deoxyglucose reductase, E3: C380_18515.
- CDP-4-dehydro-6-deoxy-D-glucose => CDP-4-dehydro-3,6-dideoxy-D-glucose. CDP-4-dehydro-3,6-dideoxy-D-glucose + NADP+ + H2O <=> CDP-4-dehydro-6-deoxy-D-glucose + NADPH + H+ (R03392, EC 1.17.1.1). Catalysed by CDP-4-dehydro-6-deoxyglucose reductase, E3: C380_18515.
- UDP-N-acetyl-D-galactosamine => UDP-N-acetyl-D-galactosaminuronic acid. UDP-N-acetyl-D-galactosamine + 2 NAD+ + H2O <=> UDP-N-acetyl-D-galactosaminuronic acid + 2 NADH + 2 H+ (R06894, EC 1.1.1.-). Catalysed by UDP-N-acetyl-D-glucosamine/UDP-N-acetyl-D-galactosamine dehydrogenase: C380_07390.
- UDP-glucose <=> UDP-alpha-D-galactose (R00291, EC 5.1.3.2). Catalysed by UDP-glucose 4-epimerase: C380_17780.
- alpha-D-Glucose 6-phosphate <=> D-Fructose 6-phosphate (R13199, EC 5.3.1.9). Catalysed by glucose-6-phosphate isomerase: C380_04070.
- N-Acetyl-D-glucosamine => N-Acetyl-alpha-D-glucosamine 1-phosphate. N-Acetyl-D-glucosamine + ATP <=> N-Acetyl-alpha-D-glucosamine 1-phosphate + ADP (R08968, EC 2.7.1.162, 2.7.1.-). Catalysed by N-acetylmuramate 1-kinase: C380_23685.
- D-Fructose => D-Fructose 6-phosphate. ATP + D-Fructose <=> ADP + D-Fructose 6-phosphate (R00760, EC 2.7.1.4). Catalysed by fructokinase: C380_08960, C380_20410.

Name of this pathway: Biosynthesis of nucleotide sugars - Acidovorax sp. KKS102
KEGG pathway ack01250
Class: Pathway map

Modules complete in this genome
- CMP-KDO biosynthesis, ribulose-5P => CMP-KDO (M00063)
- dTDP-L-Rha biosynthesis, Glc-1P => dTDP-L-Rha (M00793)
- UDP-GlcNAc biosynthesis, prokaryotes, Fru-6P => UDP-GlcNAc (M00909)
- UDP-MurNAc biosynthesis, Fru-6P => UDP-MurNAc (M00995)
- UDP-ManNAc3NAcA biosynthesis, UDP-GlcNAc => UDP-ManNAc3NAcA (M01035)
- UDP-MurNAc biosynthesis, anhMurNAc => UDP-MurNAc (M00996)
- GDP-Man biosynthesis, Fru-6P => GDP-Man (M01000)
- GDP-6-deoxy-Tal biosynthesis, GDP-Man => GDP-6-deoxy-Tal (M01019)
